Cardiolipin Biosynthesis CL(a-13:0/a-13:0/i-19:0/i-22:0)[rac] (SMP0356406)

Organism: Homo sapiens
Category: Metabolite Pathway / Metabolic

Summary:
Cardiolipin (CL) is an important component of the inner mitochondrial membrane where it constitutes about 20% of the total lipid composition. It is essential for the optimal function of numerous enzymes that are involved in mitochondrial energy metabolism (Wikipedia). Cardiolipin biosynthesis occurs mainly in the mitochondria, but there also exists an alternative synthesis route for CDP-diacylglycerol that takes place in the endoplasmic reticulum. This second route may supplement this pathway. All membrane-localized enzymes are coloured dark green in the image. First, dihydroxyacetone phosphate (or glycerone phosphate) from glycolysis is used by the cytosolic enzyme glycerol-3-phosphate dehydrogenase [NAD(+)] to synthesize sn-glycerol 3-phosphate. Second, the mitochondrial outer membrane enzyme glycerol-3-phosphate acyltransferase esterifies an acyl-group to the sn-1 position of sn-glycerol 3-phosphate to form 1-acyl-sn-glycerol 3-phosphate (lysophosphatidic acid or LPA). Third, the enzyme 1-acyl-sn-glycerol-3-phosphate acyltransferase converts LPA into phosphatidic acid (PA or 1,2-diacyl-sn-glycerol 3-phosphate) by esterifying an acyl-group to the sn-2 position of the glycerol backbone. PA is then transferred to the inner mitochondrial membrane to continue cardiolipin synthesis. Fourth, magnesium-dependent phosphatidate cytidylyltransferase catalyzes the conversion of PA into CDP-diacylglycerol. Fifth, CDP-diacylglycerol--glycerol-3-phosphate 3-phosphatidyltransferase synthesizes phosphatidylglycerophosphate (PGP). Sixth, phosphatidylglycerophosphatase and protein-tyrosine phosphatase dephosphorylates PGP to form phosphatidylglycerol (PG). Last, cardiolipin synthase catalyzes the synthesis of cardiolipin by transferring a phosphatidyl group from a second CDP-diacylglycerol to PG. It requires a divalent metal cation cofactor.

Reactions among these elements:
1. Dihydroxyacetone phosphate + NADH => Glycerol 3-phosphate + NAD; catalyst: Glycerol-3-phosphate dehydrogenase [NAD(+)], cytoplasmic (GPD1)
2. Anteisotridecanoyl-CoA + Glycerol 3-phosphate => Coenzyme A + LysoPA(a-13:0/0:0); catalyst: Glycerol-3-phosphate acyltransferase (GPAM)
3. LysoPA(a-13:0/0:0) + Anteisotridecanoyl-CoA => PA(a-13:0/a-13:0) + Coenzyme A; catalyst: 1-Acyl-sn-glycerol-3-phosphate acyltransferase epsilon (AGPAT5)
4. Cytidine triphosphate + PA(a-13:0/a-13:0) => Pyrophosphate + CDP-DG(a-13:0/a-13:0); catalyst: Phosphatidate cytidylyltransferase 2 (CDS2)
5. CDP-DG(a-13:0/a-13:0) + Glycerol 3-phosphate => PGP(a-13:0/a-13:0) + Cytidine monophosphate; catalyst: CDP-diacylglycerol--glycerol-3-phosphate 3-phosphatidyltransferase, mitochondrial (PGS1)

Proteins:
Glycerol-3-phosphate dehydrogenase [NAD(+)], cytoplasmic (GPD1, P21695); 1-Acyl-sn-glycerol-3-phosphate acyltransferase epsilon (AGPAT5, Q9NUQ2); Phosphatidate cytidylyltransferase 2 (CDS2, O95674); CDP-diacylglycerol--glycerol-3-phosphate 3-phosphatidyltransferase, mitochondrial (PGS1, Q32NB8); Phosphatidylglycerophosphatase and protein-tyrosine phosphatase 1 (PTPMT1, Q8WUK0); Cardiolipin synthase (CRLS1, Q9UJA2); Glycerol-3-phosphate acyltransferase

Genes in the diagram:
GPAM

Metabolites:
Anteisotridecanoyl-CoA; CDP-DG(a-13:0/a-13:0); CDP-DG(i-19:0/i-22:0); Coenzyme A; Cytidine monophosphate; Cytidine triphosphate; Dihydroxyacetone phosphate; Glycerol 3-phosphate; Hydrogen Ion; LysoPA(a-13:0/0:0); NAD; NADH; PA(a-13:0/a-13:0); PG(16:0/16:0); PGP(a-13:0/a-13:0); Phosphate; Pyrophosphate; Water

References:
PMID 16678169, PMID 21173190, PMID 22409430, PMID 16460752, PMID 24549054, PMID 7772607, PMID 14702039, PMID 17974005